One subsystem of Path2Models BMID000000142132, a genome-scale metabolic model of Escherichia coli O78:H11 (strain H10407 / ETEC): 27 reactions and 48 genes.
The model assigns no subsystems; reactions are grouped by the KEGG pathway of their KEGG reaction, so a group may be only a fragment of its pathway. Arrows are two-way because the pipeline did not curate directions.

1. D-fructose-1,6-bisphosphate D-glyceraldehyde-3-phosphate-lyase (glycerone-phosphate-forming), EC 4.1.2.13
   D-fructofuranose 1,6-bisphosphate(4-) <-> D-glyceraldehyde 3-phosphate + glycerone phosphate  (intracellular)
   Genes: ETEC_2236 or ETEC_3117

2. ATP:glycerone phosphotransferase, EC 2.7.1.29
   H(+) + ADP + glycerone phosphate <-> ATP + glycerone  (intracellular)
   Genes: ETEC_1303 or ETEC_1304

3. ATP:D-fructose-6-phosphate 1-phosphotransferase, EC 2.7.1.11
   H(+) + D-fructofuranose 1,6-bisphosphate(4-) + ADP <-> ATP + beta-D-fructofuranose 6-phosphate(2-)  (intracellular)
   Genes: ETEC_1755 or ETEC_4185 or ETEC_4194 or ETEC_4580

4. D-Fructose-1,6-bisphosphate 1-phosphohydrolase, EC 3.1.3.11
   H2O + D-fructofuranose 1,6-bisphosphate(4-) <-> beta-D-fructofuranose 6-phosphate(2-) + phosphate  (intracellular)
   Genes: ETEC_4194 or ETEC_4580 or ETEC_1755 or ETEC_4185

5. 3-Phosphoserine:2-oxoglutarate aminotransferase, EC 2.6.1.52
   2-oxoglutarate + O-phospho-L-serine <-> 3-phospho-hydroxypyruvate + L-glutamate  (intracellular)
   Genes: ETEC_0975

6. 3-Phospho-D-glycerate:NAD+ 2-oxidoreductase, EC 1.1.1.95
   H(+) + NADH(2-) + 3-phospho-hydroxypyruvate <-> 3-phospho-D-glycerate + NAD(+)  (intracellular)
   Genes: ETEC_3105

7. 2-Phospho-D-glycerate 2,3-phosphomutase, EC 5.4.2.1, 5.4.2.4
   3-phospho-D-glycerate <-> 2-phospho-D-glycerate  (intracellular)
   Genes: ETEC_0759 or ETEC_3855 or ETEC_4750

8. 2-phospho-D-glycerate hydro-lyase (phosphoenolpyruvate-forming), EC 4.2.1.11
   H2O + phosphoenolpyruvate <-> 2-phospho-D-glycerate  (intracellular)
   Genes: ETEC_2971

9. (S)-malate:NAD+ oxidoreductase, EC 1.1.1.299, 1.1.1.37, 1.1.1.38
   H(+) + NADH(2-) + oxaloacetate <-> NAD(+) + (S)-malate  (intracellular)
   Genes: ETEC_3497

10. D-Glycerate:NAD+ 2-oxidoreductase, EC 1.1.1.26, 1.1.1.29, 1.1.1.79, 1.1.1.81
   H(+) + NADH(2-) + 3-hydroxypyruvate <-> D-glycerate + NAD(+)  (intracellular)
   Genes: ETEC_1098

11. Formate:NAD+ oxidoreductase, EC 1.2.1.2
   formate + NAD(+) <-> NADH(2-) + CO(2)  (intracellular)
   Genes: ETEC_1545 or ETEC_1546 or ETEC_1547 or ETEC_4162 or ETEC_4163 or ETEC_4164 or ETEC_4389

12. phosphate:oxaloacetate carboxy-lyase (adding phosphate;phosphoenolpyruvate-forming), EC 4.1.1.31
   H(+) + oxaloacetate + phosphate <-> CO(2) + H2O + phosphoenolpyruvate  (intracellular)
   Genes: ETEC_4224 or ETEC_3653

13. pyruvate:ferredoxin 2-oxidoreductase (CoA-acetylating), EC 1.2.7.-, 1.2.7.1
   H(+) + CO(2) + reduced ferredoxin + acetyl-CoA(4-) <-> CoA + oxidized ferredoxin + pyruvate  (intracellular)
   Genes: ETEC_0110 or ETEC_0111 or ETEC_0112 or ETEC_0890 or ETEC_0971 or ETEC_3382 or ETEC_4219 or ETEC_1452

14. ATP:pyruvate,water phosphotransferase, EC 2.7.9.2
   H2O + pyruvate + ATP <-> 2 H(+) + AMP + phosphoenolpyruvate + phosphate  (intracellular)
   Genes: ETEC_1735 or ETEC_1709 or ETEC_1887

15. formate:NADP+ oxidoreductase, EC 1.2.1.2, 1.2.1.43
   formate + NADP(+) <-> CO(2) + NADPH  (intracellular)
   Genes: ETEC_1545 or ETEC_1546 or ETEC_1547 or ETEC_4162 or ETEC_4163 or ETEC_4164 or ETEC_4389

16. S-(hydroxymethyl)glutathione dehydrogenase, EC 1.-.-.-, 1.1.1.284
   H(+) + NADH(2-) + S-formylglutathionate(1-) <-> S-(hydroxymethyl)glutathione(1-) + NAD(+)  (intracellular)
   Genes: ETEC_0412

17. methanol:NAD+ oxidoreductase, EC 1.1.1.244
   H(+) + NADH(2-) + formaldehyde <-> methanol + NAD(+)  (intracellular)
   Genes: ETEC_1764 or ETEC_4211

18. Methanol:oxygen oxidereductase, EC 1.1.3.13
   hydrogen peroxide + formaldehyde <-> methanol + dioxygen  (intracellular)
   Genes: ETEC_1764 or ETEC_4211

19. methanol:ferricytochrome-c oxidoreductase, EC 1.1.2.7
   2 H(+) + 2 ferrocytochrome c + formaldehyde <-> methanol + 2 ferricytochrome c  (intracellular)
   Genes: ETEC_1764 or ETEC_4211

20. O-phospho-L-serine phosphohydrolase, EC 3.1.3.2, 3.1.3.26, 3.1.3.3, 3.1.3.8
   H2O + O-phospho-L-serine <-> L-serine + phosphate  (intracellular)
   Genes: ETEC_4743

21. 5,10-Methylenetetrahydrofolate:glycine hydroxymethyltransferase, EC 2.1.2.1
   (6R)-5,10-methylenetetrahydrofolate + H2O + glycine <-> L-serine + (6S)-5,6,7,8-tetrahydrofolate  (intracellular)
   Genes: ETEC_2708 or ETEC_3098

22. 5,10-methylenetetrahydromethanopterin:glycine hydroxymethyltransferase, EC 2.1.2.-, 2.1.2.1
   H2O + glycine + 5,10-methylenetetrahydromethanopterin(3-) <-> L-serine + 5,6,7,8-tetrahydromethanopterin(3-)  (intracellular)
   Genes: ETEC_2708

23. L-Serine:glyoxylate aminotransferase, EC 2.6.1.45
   L-serine + glyoxylate <-> glycine + 3-hydroxypyruvate  (intracellular)
   Genes: ETEC_2708

24. acetyl-CoA:phosphate acetyltransferase, EC 2.3.1.8
   CoA + acetyl phosphate(2-) <-> acetyl-CoA(4-) + phosphate  (intracellular)
   Genes: ETEC_2432 or ETEC_2562

25. Acetate:CoA ligase (AMP-forming), EC 6.2.1.1
   diphosphate(3-) + AMP + acetyl-CoA(4-) <-> CoA + acetate + ATP  (intracellular)
   Genes: ETEC_4379

26. ATP:acetate phosphotransferase, EC 2.7.2.1, 2.7.2.15
   acetyl phosphate(2-) + ADP <-> acetate + ATP  (intracellular)
   Genes: ETEC_2431

27. S-Formylglutathione hydrolase, EC 3.1.2.12
   H2O + S-formylglutathionate(1-) <-> H(+) + formate + glutathione  (intracellular)
   Genes: ETEC_0411 or ETEC_2289

Subsystem: Methane metabolism